Tryptophan metabolism in Clostridium cellulolyticum (strain ATCC 35319 / DSM 5812 / JCM 6584 / H10)
Subsystem of Path2Models BMID000000140414, a genome-scale metabolic model of Clostridium cellulolyticum (strain ATCC 35319 / DSM 5812 / JCM 6584 / H10). It holds 8 reactions and 5 genes.
The model assigns no subsystems; reactions are grouped by the KEGG pathway of their KEGG reaction, so a group may be only a fragment of its pathway. Arrows are two-way because the pipeline did not curate directions.

1. 5-Hydroxykynurenamine:oxygen oxidoreductase(deaminating)(flavin-containing), EC 1.4.3.4
   H2O + 5-hydroxykynurenamine + dioxygen ⇌ NH4(+) + H2O + hydrogen peroxide + quinoline-4,6-diol  (intracellular)
   Genes: Ccel_1778

2. 3-Hydroxykynurenamine:oxygen oxidoreductase(deaminating)(flavin-containing), EC 1.4.3.4
   dioxygen + 3-Hydroxykynurenamine ⇌ NH4(+) + hydrogen peroxide + quinoline-4,8-diol  (intracellular)
   Genes: Ccel_1778

3. 5-Hydroxytryptamine:oxygen oxidoreductase(deaminating)(flavin-containing), EC 1.4.3.21, 1.4.3.22, 1.4.3.4
   H(+) + H2O + serotonin + dioxygen ⇌ H(+) + (5-hydroxyindol-3-yl)acetaldehyde + NH4(+) + hydrogen peroxide  (intracellular)
   Genes: Ccel_1778

4. Tryptamine:oxygen oxidoreductase(deaminating), EC 1.4.3.21, 1.4.3.22, 1.4.3.4
   H(+) + H2O + dioxygen + tryptaminium ⇌ H(+) + NH4(+) + hydrogen peroxide + indole-3-acetaldehyde  (intracellular)
   Genes: Ccel_1778

5. Indole-3-acetamide amidohydrolase, EC 3.5.1.4
   H2O + indole-3-acetamide ⇌ NH4(+) + indole-3-acetate  (intracellular)
   Genes: Ccel_2653 or MetaCyc_GJET_2708_MONOMER

6. 3-Indoleacetonitrile aminohydrolase, EC 3.5.5.1
   H(+) + indole-3-acetonitrile + 2 H2O ⇌ H(+) + NH4(+) + indole-3-acetate  (intracellular)
   Genes: MetaCyc_GJET_1758_MONOMER

7. (S)-3-Hydroxybutanoyl-CoA:NAD+ oxidoreductase, EC 1.1.1.157, 1.1.1.211, 1.1.1.35
   H(+) + NADH(2-) + acetoacetyl-CoA(4-) ⇌ (S)-3-hydroxybutanoyl-CoA(4-) + NAD(+)  (intracellular)
   Genes: Ccel_0986

8. R04293
   H2O + quinolinate(2-) ⇌ cis,cis-2-amino-3-(3-oxoprop-1-enyl)but-2-enedioate  (intracellular)